Glycerophospholipid metabolism in Saccharomyces cerevisiae S288C
Subsystem of Model Exported from COBRA Toolbox (hongzhonglu/yeast_GEM_multi_omics_analysis), a genome-scale metabolic model of Saccharomyces cerevisiae S288C. It holds 150 reactions and 21 genes.

reaction | equation | compartment | EC | gene rule | PMID
acyl dhap reductase (16:0), ER membrane | H+ + NADPH + acylglycerone phosphate (16:0) → NADP(+) + 1-acyl-sn-glycerol 3-phosphate (16:0) | cytoplasm | - | AYR1 | -
acyl dhap reductase (16:1), ER membrane | H+ + NADPH + acylglycerone phosphate (16:1) → NADP(+) + 1-acyl-sn-glycerol 3-phosphate (16:1) | cytoplasm | - | AYR1 | -
acyl dhap reductase (18:0), ER membrane | H+ + NADPH + acylglycerone phosphate (18:0) → NADP(+) + 1-acyl-sn-glycerol 3-phosphate (18:0) | cytoplasm | - | AYR1 | -
acyl dhap reductase (18:1), ER membrane | H+ + NADPH + acylglycerone phosphate (18:1) → NADP(+) + 1-acyl-sn-glycerol 3-phosphate (18:1) | cytoplasm | - | AYR1 | -
acyl dhap reductase (16:0), lipid particle | H+ + acylglycerone phosphate (16:0) + NADPH → 1-acyl-sn-glycerol 3-phosphate (16:0) + NADP(+) | cytoplasm | - | AYR1 | -
acyl dhap reductase (16:1), lipid particle | H+ + acylglycerone phosphate (16:1) + NADPH → 1-acyl-sn-glycerol 3-phosphate (16:1) + NADP(+) | cytoplasm | - | AYR1 | -
acyl dhap reductase (18:0), lipid particle | H+ + acylglycerone phosphate (18:0) + NADPH → 1-acyl-sn-glycerol 3-phosphate (18:0) + NADP(+) | cytoplasm | - | AYR1 | -
acyl dhap reductase (18:1), lipid particle | H+ + acylglycerone phosphate (18:1) + NADPH → 1-acyl-sn-glycerol 3-phosphate (18:1) + NADP(+) | cytoplasm | - | AYR1 | -
CDP-diacylglycerol synthase (1-16:0, 2-16:1), ER membrane | H+ + phosphatidate (1-16:0, 2-16:1) + CTP ⇌ diphosphate + CDP-diacylglycerol (1-16:0, 2-16:1) | cytoplasm | - | CDS1 | -
PS synthase (1-16:0, 2-16:1), ER membrane | CDP-diacylglycerol (1-16:0, 2-16:1) + L-serine → 2 H+ + CMP + phosphatidyl-L-serine (1-16:0, 2-16:1) | cytoplasm | - | CHO1 | -
CDP-diacylglycerol synthase (1-16:1, 2-16:1), ER membrane | H+ + phosphatidate (1-16:1, 2-16:1) + CTP ⇌ diphosphate + CDP-diacylglycerol (1-16:1, 2-16:1) | cytoplasm | - | CDS1 | -
PS synthase (1-16:1, 2-16:1), ER membrane | CDP-diacylglycerol (1-16:1, 2-16:1) + L-serine → 2 H+ + CMP + phosphatidyl-L-serine (1-16:1, 2-16:1) | cytoplasm | - | CHO1 | -
CDP-diacylglycerol synthase (1-18:0, 2-16:1), ER membrane | H+ + phosphatidate (1-18:0, 2-16:1) + CTP ⇌ diphosphate + CDP-diacylglycerol (1-18:0, 2-16:1) | cytoplasm | - | CDS1 | -
PS synthase (1-18:0, 2-16:1), ER membrane | CDP-diacylglycerol (1-18:0, 2-16:1) + L-serine → 2 H+ + CMP + phosphatidyl-L-serine (1-18:0, 2-16:1) | cytoplasm | - | CHO1 | -
CDP-diacylglycerol synthase (1-16:0, 2-18:1), ER membrane | H+ + phosphatidate (1-16:0, 2-18:1) + CTP ⇌ diphosphate + CDP-diacylglycerol (1-16:0, 2-18:1) | cytoplasm | - | CDS1 | -
PS synthase (1-16:0, 2-18:1), ER membrane | CDP-diacylglycerol (1-16:0, 2-18:1) + L-serine → 2 H+ + CMP + phosphatidyl-L-serine (1-16:0, 2-18:1) | cytoplasm | - | CHO1 | -
CDP-diacylglycerol synthase (1-16:1, 2-16:1), mitochondrial membrane | CTP + H+ + phosphatidate (1-16:1, 2-16:1) ⇌ diphosphate + CDP-diacylglycerol (1-16:1, 2-16:1) | cytoplasm | - | CDS1 | -
phosphatidylglycerolphosphate synthase (1-16:1, 2-16:1), mitochondrial membrane | CDP-diacylglycerol (1-16:1, 2-16:1) + glycerol 3-phosphate → CMP + 3-(3-sn-phosphatidyl)-sn-glycerol 1-phosphate (1-16:1, 2-16:1) | cytoplasm | - | PGS1 | -
PGP phosphatase (1-16:1, 2-16:1), mitochondrial membrane | 3-(3-sn-phosphatidyl)-sn-glycerol 1-phosphate (1-16:1, 2-16:1) + H2O → 2 H+ + phosphate + phosphatidylglycerol (1-16:1, 2-16:1) | cytoplasm | - | GEP4 | -
CL synthase (1-16:0, 2-16:1, 3-16:1, 4-16:1), mitochondrial membrane | CDP-diacylglycerol (1-16:0, 2-16:1) + phosphatidylglycerol (1-16:1, 2-16:1) → 2 H+ + CMP + cardiolipin (1-16:0, 2-16:1, 3-16:1, 4-16:1) | cytoplasm | - | CRD1 | -
MLCL (1-16:0, 2-16:1, 4-16:1):PC (1-16:1, 2-16:1) acyltransferase, mitochondrial membrane | monolysocardiolipin (1-16:0, 2-16:1, 4-16:1) + phosphatidylcholine (1-16:1, 2-16:1) ⇌ cardiolipin (1-16:0, 2-16:1, 3-16:1, 4-16:1) + 1-acylglycerophosphocholine (16:1) | cytoplasm | - | TAZ1 | -
MLCL (2-16:1, 3-16:1, 4-16:1):PC (1-16:1, 2-18:1) acyltransferase, mitochondrial membrane | monolysocardiolipin (2-16:1, 3-16:1, 4-16:1) + phosphatidylcholine (1-16:1, 2-18:1) ⇌ cardiolipin (1-18:1, 2-16:1, 3-16:1, 4-16:1) + 1-acylglycerophosphocholine (16:1) | cytoplasm | - | TAZ1 | -
MLCL (1-18:1, 2-16:1, 4-16:1):PC (1-16:1, 2-16:1) acyltransferase, mitochondrial membrane | monolysocardiolipin (1-18:1, 2-16:1, 4-16:1) + phosphatidylcholine (1-16:1, 2-16:1) ⇌ cardiolipin (1-18:1, 2-16:1, 3-16:1, 4-16:1) + 1-acylglycerophosphocholine (16:1) | cytoplasm | - | TAZ1 | -
MLCL (2-18:1, 3-16:0, 4-18:1):PC (1-16:1, 2-18:1) acyltransferase, mitochondrial membrane | monolysocardiolipin (2-18:1, 3-16:0, 4-18:1) + phosphatidylcholine (1-16:1, 2-18:1) ⇌ 1-acylglycerophosphocholine (16:1) + cardiolipin (1-18:1, 2-18:1, 3-16:0, 4-18:1) | cytoplasm | - | TAZ1 | -
MLCL (1-16:0, 2-18:1, 4-16:1):PC (1-16:1, 2-16:1) acyltransferase, mitochondrial membrane | monolysocardiolipin (1-16:0, 2-18:1, 4-16:1) + phosphatidylcholine (1-16:1, 2-16:1) ⇌ cardiolipin (1-16:0, 2-18:1, 3-16:1, 4-16:1) + 1-acylglycerophosphocholine (16:1) | cytoplasm | - | TAZ1 | -
lysoPC acyltransferase (1-16:1, 2-16:1), mitochondrial membrane | 1-acylglycerophosphocholine (16:1) + palmitoleoyl-CoA(4-) → phosphatidylcholine (1-16:1, 2-16:1) + CoA | cytoplasm | - | - | -
lysoPC acyltransferase (1-16:1, 2-18:1), mitochondrial membrane | 1-acylglycerophosphocholine (16:1) + oleoyl-CoA → phosphatidylcholine (1-16:1, 2-18:1) + CoA | cytoplasm | - | - | -
CDP-diacylglycerol synthase (1-18:0, 2-16:1), mitochondrial membrane | CTP + H+ + phosphatidate (1-18:0, 2-16:1) ⇌ diphosphate + CDP-diacylglycerol (1-18:0, 2-16:1) | cytoplasm | - | CDS1 | -
CDP-diacylglycerol synthase (1-18:1, 2-16:1), mitochondrial membrane | CTP + H+ + phosphatidate (1-18:1, 2-16:1) ⇌ diphosphate + CDP-diacylglycerol (1-18:1, 2-16:1) | cytoplasm | - | CDS1 | -
phosphatidylglycerolphosphate synthase (1-18:1, 2-16:1), mitochondrial membrane | CDP-diacylglycerol (1-18:1, 2-16:1) + glycerol 3-phosphate → CMP + 3-(3-sn-phosphatidyl)-sn-glycerol 1-phosphate (1-18:1, 2-16:1) | cytoplasm | - | PGS1 | -
PGP phosphatase (1-18:1, 2-16:1), mitochondrial membrane | 3-(3-sn-phosphatidyl)-sn-glycerol 1-phosphate (1-18:1, 2-16:1) + H2O → 2 H+ + phosphate + phosphatidylglycerol (1-18:1, 2-16:1) | cytoplasm | - | GEP4 | -
PS synthase (1-18:1, 2-18:1), ER membrane | CDP-diacylglycerol (1-18:1, 2-18:1) + L-serine → 2 H+ + CMP + phosphatidyl-L-serine (1-18:1, 2-18:1) | cytoplasm | - | CHO1 | -
PS decarboxylase (1-16:0, 2-16:1), mitochondrial membrane | phosphatidyl-L-serine (1-16:0, 2-16:1) → CO2 + phosphatidylethanolamine (1-16:0, 2-16:1) | cytoplasm | - | PSD1 | -
PS decarboxylase (1-16:1, 2-16:1), mitochondrial membrane | phosphatidyl-L-serine (1-16:1, 2-16:1) → CO2 + phosphatidylethanolamine (1-16:1, 2-16:1) | cytoplasm | - | PSD1 | -
PS decarboxylase (1-18:0, 2-16:1), mitochondrial membrane | phosphatidyl-L-serine (1-18:0, 2-16:1) → CO2 + phosphatidylethanolamine (1-18:0, 2-16:1) | cytoplasm | - | PSD1 | -
PS decarboxylase (1-18:1, 2-16:1), mitochondrial membrane | phosphatidyl-L-serine (1-18:1, 2-16:1) → CO2 + phosphatidylethanolamine (1-18:1, 2-16:1) | cytoplasm | - | PSD1 | -
PS decarboxylase (1-16:0, 2-18:1), mitochondrial membrane | phosphatidyl-L-serine (1-16:0, 2-18:1) → CO2 + phosphatidylethanolamine (1-16:0, 2-18:1) | cytoplasm | - | PSD1 | -
PS decarboxylase (1-16:1, 2-18:1), mitochondrial membrane | phosphatidyl-L-serine (1-16:1, 2-18:1) → CO2 + phosphatidylethanolamine (1-16:1, 2-18:1) | cytoplasm | - | PSD1 | -
PS decarboxylase (1-18:0, 2-18:1), mitochondrial membrane | phosphatidyl-L-serine (1-18:0, 2-18:1) → CO2 + phosphatidylethanolamine (1-18:0, 2-18:1) | cytoplasm | - | PSD1 | -
PS decarboxylase (1-18:1, 2-18:1), mitochondrial membrane | phosphatidyl-L-serine (1-18:1, 2-18:1) → CO2 + phosphatidylethanolamine (1-18:1, 2-18:1) | cytoplasm | - | PSD1 | -
PS decarboxylase (1-16:0, 2-16:1), Golgi membrane | phosphatidyl-L-serine (1-16:0, 2-16:1) → CO2 + phosphatidylethanolamine (1-16:0, 2-16:1) | cytoplasm | - | PSD2 | -
PS decarboxylase (1-16:1, 2-16:1), Golgi membrane | phosphatidyl-L-serine (1-16:1, 2-16:1) → CO2 + phosphatidylethanolamine (1-16:1, 2-16:1) | cytoplasm | - | PSD2 | -
PS decarboxylase (1-18:0, 2-16:1), Golgi membrane | phosphatidyl-L-serine (1-18:0, 2-16:1) → CO2 + phosphatidylethanolamine (1-18:0, 2-16:1) | cytoplasm | - | PSD2 | -
PS decarboxylase (1-18:1, 2-16:1), Golgi membrane | phosphatidyl-L-serine (1-18:1, 2-16:1) → CO2 + phosphatidylethanolamine (1-18:1, 2-16:1) | cytoplasm | - | PSD2 | -
PS decarboxylase (1-16:0, 2-18:1), Golgi membrane | phosphatidyl-L-serine (1-16:0, 2-18:1) → CO2 + phosphatidylethanolamine (1-16:0, 2-18:1) | cytoplasm | - | PSD2 | -
PS decarboxylase (1-16:1, 2-18:1), Golgi membrane | phosphatidyl-L-serine (1-16:1, 2-18:1) → CO2 + phosphatidylethanolamine (1-16:1, 2-18:1) | cytoplasm | - | PSD2 | -
PS decarboxylase (1-18:0, 2-18:1), Golgi membrane | phosphatidyl-L-serine (1-18:0, 2-18:1) → CO2 + phosphatidylethanolamine (1-18:0, 2-18:1) | cytoplasm | - | PSD2 | -
PS decarboxylase (1-18:1, 2-18:1), Golgi membrane | phosphatidyl-L-serine (1-18:1, 2-18:1) → CO2 + phosphatidylethanolamine (1-18:1, 2-18:1) | cytoplasm | - | PSD2 | -
PS decarboxylase (1-16:0, 2-16:1), vacuolar membrane | phosphatidyl-L-serine (1-16:0, 2-16:1) → CO2 + phosphatidylethanolamine (1-16:0, 2-16:1) | cytoplasm | - | PSD2 | -
PS decarboxylase (1-16:1, 2-16:1), vacuolar membrane | phosphatidyl-L-serine (1-16:1, 2-16:1) → CO2 + phosphatidylethanolamine (1-16:1, 2-16:1) | cytoplasm | - | PSD2 | -
PS decarboxylase (1-18:0, 2-16:1), vacuolar membrane | phosphatidyl-L-serine (1-18:0, 2-16:1) → CO2 + phosphatidylethanolamine (1-18:0, 2-16:1) | cytoplasm | - | PSD2 | -
PS decarboxylase (1-18:1, 2-16:1), vacuolar membrane | phosphatidyl-L-serine (1-18:1, 2-16:1) → CO2 + phosphatidylethanolamine (1-18:1, 2-16:1) | cytoplasm | - | PSD2 | -
PS decarboxylase (1-16:0, 2-18:1), vacuolar membrane | phosphatidyl-L-serine (1-16:0, 2-18:1) → CO2 + phosphatidylethanolamine (1-16:0, 2-18:1) | cytoplasm | - | PSD2 | -
PS decarboxylase (1-16:1, 2-18:1), vacuolar membrane | phosphatidyl-L-serine (1-16:1, 2-18:1) → CO2 + phosphatidylethanolamine (1-16:1, 2-18:1) | cytoplasm | - | PSD2 | -
PS decarboxylase (1-18:0, 2-18:1), vacuolar membrane | phosphatidyl-L-serine (1-18:0, 2-18:1) → CO2 + phosphatidylethanolamine (1-18:0, 2-18:1) | cytoplasm | - | PSD2 | -
PS decarboxylase (1-18:1, 2-18:1), vacuolar membrane | phosphatidyl-L-serine (1-18:1, 2-18:1) → CO2 + phosphatidylethanolamine (1-18:1, 2-18:1) | cytoplasm | - | PSD2 | -
ethanolaminephosphotransferase (1-16:0, 2-16:1), ER membrane | diglyceride (1-16:0, 2-16:1) + CDP-ethanolamine → H+ + CMP + phosphatidylethanolamine (1-16:0, 2-16:1) | cytoplasm | - | EPT1 | -
PE methyltransferase (1-16:0, 2-16:1), ER membrane | phosphatidylethanolamine (1-16:0, 2-16:1) + S-adenosyl-L-methionine → H+ + S-adenosyl-L-homocysteine + phosphatidyl-N-methylethanolamine (1-16:0, 2-16:1) | cytoplasm | - | CHO2 or OPI3 | -
phosphatidyl-N-methylethanolamine methyltransferase (1-16:0, 2-16:1), ER membrane | S-adenosyl-L-methionine + phosphatidyl-N-methylethanolamine (1-16:0, 2-16:1) → H+ + S-adenosyl-L-homocysteine + phosphatidyl-N,N-dimethylethanolamine (1-16:0, 2-16:1) | cytoplasm | - | OPI3 | -
phosphatidyl-N,N-dimethylethanolamine methyltransferase (1-16:0, 2-16:1), ER membrane | S-adenosyl-L-methionine + phosphatidyl-N,N-dimethylethanolamine (1-16:0, 2-16:1) → H+ + S-adenosyl-L-homocysteine + phosphatidylcholine (1-16:0, 2-16:1) | cytoplasm | - | OPI3 | -
ethanolaminephosphotransferase (1-16:1, 2-16:1), ER membrane | diglyceride (1-16:1, 2-16:1) + CDP-ethanolamine → H+ + CMP + phosphatidylethanolamine (1-16:1, 2-16:1) | cytoplasm | - | EPT1 | -
PE methyltransferase (1-16:1, 2-16:1), ER membrane | S-adenosyl-L-methionine + phosphatidylethanolamine (1-16:1, 2-16:1) → H+ + S-adenosyl-L-homocysteine + phosphatidyl-N-methylethanolamine (1-16:1, 2-16:1) | cytoplasm | - | CHO2 or OPI3 | -
phosphatidyl-N-methylethanolamine methyltransferase (1-16:1, 2-16:1), ER membrane | S-adenosyl-L-methionine + phosphatidyl-N-methylethanolamine (1-16:1, 2-16:1) → H+ + S-adenosyl-L-homocysteine + phosphatidyl-N,N-dimethylethanolamine (1-16:1, 2-16:1) | cytoplasm | - | OPI3 | -
phosphatidyl-N,N-dimethylethanolamine methyltransferase (1-16:1, 2-16:1), ER membrane | S-adenosyl-L-methionine + phosphatidyl-N,N-dimethylethanolamine (1-16:1, 2-16:1) → H+ + S-adenosyl-L-homocysteine + phosphatidylcholine (1-16:1, 2-16:1) | cytoplasm | - | OPI3 | -
ethanolaminephosphotransferase (1-18:0, 2-16:1), ER membrane | diglyceride (1-18:0, 2-16:1) + CDP-ethanolamine → H+ + CMP + phosphatidylethanolamine (1-18:0, 2-16:1) | cytoplasm | - | EPT1 | -
PE methyltransferase (1-18:0, 2-16:1), ER membrane | S-adenosyl-L-methionine + phosphatidylethanolamine (1-18:0, 2-16:1) → H+ + S-adenosyl-L-homocysteine + phosphatidyl-N-methylethanolamine (1-18:0, 2-16:1) | cytoplasm | - | CHO2 or OPI3 | -
phosphatidyl-N-methylethanolamine methyltransferase (1-18:0, 2-16:1), ER membrane | S-adenosyl-L-methionine + phosphatidyl-N-methylethanolamine (1-18:0, 2-16:1) → H+ + S-adenosyl-L-homocysteine + phosphatidyl-N,N-dimethylethanolamine (1-18:0, 2-16:1) | cytoplasm | - | OPI3 | -
phosphatidyl-N,N-dimethylethanolamine methyltransferase (1-18:0, 2-16:1), ER membrane | S-adenosyl-L-methionine + phosphatidyl-N,N-dimethylethanolamine (1-18:0, 2-16:1) → H+ + S-adenosyl-L-homocysteine + phosphatidylcholine (1-18:0, 2-16:1) | cytoplasm | - | OPI3 | -
ethanolaminephosphotransferase (1-18:1, 2-16:1), ER membrane | diglyceride (1-18:1, 2-16:1) + CDP-ethanolamine → H+ + CMP + phosphatidylethanolamine (1-18:1, 2-16:1) | cytoplasm | - | EPT1 | -
PE methyltransferase (1-18:1, 2-16:1), ER membrane | S-adenosyl-L-methionine + phosphatidylethanolamine (1-18:1, 2-16:1) → H+ + S-adenosyl-L-homocysteine + phosphatidyl-N-methylethanolamine (1-18:1, 2-16:1) | cytoplasm | - | CHO2 or OPI3 | -
phosphatidyl-N-methylethanolamine methyltransferase (1-18:1, 2-16:1), ER membrane | S-adenosyl-L-methionine + phosphatidyl-N-methylethanolamine (1-18:1, 2-16:1) → H+ + S-adenosyl-L-homocysteine + phosphatidyl-N,N-dimethylethanolamine (1-18:1, 2-16:1) | cytoplasm | - | OPI3 | -
phosphatidyl-N,N-dimethylethanolamine methyltransferase (1-18:1, 2-16:1), ER membrane | S-adenosyl-L-methionine + phosphatidyl-N,N-dimethylethanolamine (1-18:1, 2-16:1) → H+ + S-adenosyl-L-homocysteine + phosphatidylcholine (1-18:1, 2-16:1) | cytoplasm | - | OPI3 | -
ethanolaminephosphotransferase (1-16:0, 2-18:1), ER membrane | diglyceride (1-16:0, 2-18:1) + CDP-ethanolamine → H+ + CMP + phosphatidylethanolamine (1-16:0, 2-18:1) | cytoplasm | - | EPT1 | -
PE methyltransferase (1-16:0, 2-18:1), ER membrane | S-adenosyl-L-methionine + phosphatidylethanolamine (1-16:0, 2-18:1) → H+ + S-adenosyl-L-homocysteine + phosphatidyl-N-methylethanolamine (1-16:0, 2-18:1) | cytoplasm | - | CHO2 or OPI3 | -
phosphatidyl-N-methylethanolamine methyltransferase (1-16:0, 2-18:1), ER membrane | S-adenosyl-L-methionine + phosphatidyl-N-methylethanolamine (1-16:0, 2-18:1) → H+ + S-adenosyl-L-homocysteine + phosphatidyl-N,N-dimethylethanolamine (1-16:0, 2-18:1) | cytoplasm | - | OPI3 | -
phosphatidyl-N,N-dimethylethanolamine methyltransferase (1-16:0, 2-18:1), ER membrane | S-adenosyl-L-methionine + phosphatidyl-N,N-dimethylethanolamine (1-16:0, 2-18:1) → H+ + S-adenosyl-L-homocysteine + phosphatidylcholine (1-16:0, 2-18:1) | cytoplasm | - | OPI3 | -
ethanolaminephosphotransferase (1-16:1, 2-18:1), ER membrane | diglyceride (1-16:1, 2-18:1) + CDP-ethanolamine → H+ + CMP + phosphatidylethanolamine (1-16:1, 2-18:1) | cytoplasm | - | EPT1 | -
PE methyltransferase (1-16:1, 2-18:1), ER membrane | S-adenosyl-L-methionine + phosphatidylethanolamine (1-16:1, 2-18:1) → H+ + S-adenosyl-L-homocysteine + phosphatidyl-N-methylethanolamine (1-16:1, 2-18:1) | cytoplasm | - | CHO2 or OPI3 | -
phosphatidyl-N-methylethanolamine methyltransferase (1-16:1, 2-18:1), ER membrane | S-adenosyl-L-methionine + phosphatidyl-N-methylethanolamine (1-16:1, 2-18:1) → H+ + S-adenosyl-L-homocysteine + phosphatidyl-N,N-dimethylethanolamine (1-16:1, 2-18:1) | cytoplasm | - | OPI3 | -
phosphatidyl-N,N-dimethylethanolamine methyltransferase (1-16:1, 2-18:1), ER membrane | S-adenosyl-L-methionine + phosphatidyl-N,N-dimethylethanolamine (1-16:1, 2-18:1) → H+ + S-adenosyl-L-homocysteine + phosphatidylcholine (1-16:1, 2-18:1) | cytoplasm | - | OPI3 | -
ethanolaminephosphotransferase (1-18:0, 2-18:1), ER membrane | diglyceride (1-18:0, 2-18:1) + CDP-ethanolamine → H+ + CMP + phosphatidylethanolamine (1-18:0, 2-18:1) | cytoplasm | - | EPT1 | -
PE methyltransferase (1-18:0, 2-18:1), ER membrane | S-adenosyl-L-methionine + phosphatidylethanolamine (1-18:0, 2-18:1) → H+ + S-adenosyl-L-homocysteine + phosphatidyl-N-methylethanolamine (1-18:0, 2-18:1) | cytoplasm | - | CHO2 or OPI3 | -
phosphatidyl-N-methylethanolamine methyltransferase (1-18:0, 2-18:1), ER membrane | S-adenosyl-L-methionine + phosphatidyl-N-methylethanolamine (1-18:0, 2-18:1) → H+ + S-adenosyl-L-homocysteine + phosphatidyl-N,N-dimethylethanolamine (1-18:0, 2-18:1) | cytoplasm | - | OPI3 | -
phosphatidyl-N,N-dimethylethanolamine methyltransferase (1-18:0, 2-18:1), ER membrane | S-adenosyl-L-methionine + phosphatidyl-N,N-dimethylethanolamine (1-18:0, 2-18:1) → H+ + S-adenosyl-L-homocysteine + phosphatidylcholine (1-18:0, 2-18:1) | cytoplasm | - | OPI3 | -
ethanolaminephosphotransferase (1-18:1, 2-18:1), ER membrane | diglyceride (1-18:1, 2-18:1) + CDP-ethanolamine → H+ + CMP + phosphatidylethanolamine (1-18:1, 2-18:1) | cytoplasm | - | EPT1 | -
PE methyltransferase (1-18:1, 2-18:1), ER membrane | S-adenosyl-L-methionine + phosphatidylethanolamine (1-18:1, 2-18:1) → H+ + S-adenosyl-L-homocysteine + phosphatidyl-N-methylethanolamine (1-18:1, 2-18:1) | cytoplasm | - | CHO2 or OPI3 | -
phosphatidyl-N-methylethanolamine methyltransferase (1-18:1, 2-18:1), ER membrane | S-adenosyl-L-methionine + phosphatidyl-N-methylethanolamine (1-18:1, 2-18:1) → H+ + S-adenosyl-L-homocysteine + phosphatidyl-N,N-dimethylethanolamine (1-18:1, 2-18:1) | cytoplasm | - | OPI3 | -
phosphatidyl-N,N-dimethylethanolamine methyltransferase (1-18:1, 2-18:1), ER membrane | S-adenosyl-L-methionine + phosphatidyl-N,N-dimethylethanolamine (1-18:1, 2-18:1) → H+ + S-adenosyl-L-homocysteine + phosphatidylcholine (1-18:1, 2-18:1) | cytoplasm | - | OPI3 | -
cholinephosphotransferase (1-16:0, 2-16:1), ER membrane | diglyceride (1-16:0, 2-16:1) + CDP-choline → H+ + CMP + phosphatidylcholine (1-16:0, 2-16:1) | cytoplasm | - | EPT1 or CPT1 | -
cholinephosphotransferase (1-16:1, 2-16:1), ER membrane | diglyceride (1-16:1, 2-16:1) + CDP-choline → H+ + CMP + phosphatidylcholine (1-16:1, 2-16:1) | cytoplasm | - | EPT1 or CPT1 | -
cholinephosphotransferase (1-18:0, 2-16:1), ER membrane | diglyceride (1-18:0, 2-16:1) + CDP-choline → H+ + CMP + phosphatidylcholine (1-18:0, 2-16:1) | cytoplasm | - | EPT1 or CPT1 | -
cholinephosphotransferase (1-18:1, 2-16:1), ER membrane | diglyceride (1-18:1, 2-16:1) + CDP-choline → H+ + CMP + phosphatidylcholine (1-18:1, 2-16:1) | cytoplasm | - | EPT1 or CPT1 | -
cholinephosphotransferase (1-16:0, 2-18:1), ER membrane | diglyceride (1-16:0, 2-18:1) + CDP-choline → H+ + CMP + phosphatidylcholine (1-16:0, 2-18:1) | cytoplasm | - | EPT1 or CPT1 | -
cholinephosphotransferase (1-16:1, 2-18:1), ER membrane | diglyceride (1-16:1, 2-18:1) + CDP-choline → H+ + CMP + phosphatidylcholine (1-16:1, 2-18:1) | cytoplasm | - | EPT1 or CPT1 | -
cholinephosphotransferase (1-18:0, 2-18:1), ER membrane | diglyceride (1-18:0, 2-18:1) + CDP-choline → H+ + CMP + phosphatidylcholine (1-18:0, 2-18:1) | cytoplasm | - | EPT1 or CPT1 | -
cholinephosphotransferase (1-18:1, 2-18:1), ER membrane | diglyceride (1-18:1, 2-18:1) + CDP-choline → H+ + CMP + phosphatidylcholine (1-18:1, 2-18:1) | cytoplasm | - | EPT1 or CPT1 | -
phosphatidylglycerolphosphate synthase (1-16:0, 2-18:1), mitochondrial membrane | CDP-diacylglycerol (1-16:0, 2-18:1) + glycerol 3-phosphate → CMP + 3-(3-sn-phosphatidyl)-sn-glycerol 1-phosphate (1-16:0, 2-18:1) | cytoplasm | - | PGS1 | -
PGP phosphatase (1-16:0, 2-18:1), mitochondrial membrane | 3-(3-sn-phosphatidyl)-sn-glycerol 1-phosphate (1-16:0, 2-18:1) + H2O → 2 H+ + phosphate + phosphatidylglycerol (1-16:0, 2-18:1) | cytoplasm | - | GEP4 | -
CL synthase (1-16:0, 2-18:1, 3-16:0, 4-18:1), mitochondrial membrane | CDP-diacylglycerol (1-16:0, 2-18:1) + phosphatidylglycerol (1-16:0, 2-18:1) → 2 H+ + CMP + cardiolipin (1-16:0, 2-18:1, 3-16:0, 4-18:1) | cytoplasm | - | CRD1 | -
CL synthase (1-16:0, 2-16:1, 3-18:0, 4-16:1), mitochondrial membrane | CDP-diacylglycerol (1-16:0, 2-16:1) + phosphatidylglycerol (1-18:0, 2-16:1) → 2 H+ + CMP + cardiolipin (1-16:0, 2-16:1, 3-18:0, 4-16:1) | cytoplasm | - | CRD1 | -
CL (1-16:0, 2-16:1, 3-18:0, 4-16:1) phospholipase (1-position), mitochondrial membrane | H2O + cardiolipin (1-16:0, 2-16:1, 3-18:0, 4-16:1) → H+ + palmitate + monolysocardiolipin (2-16:1, 3-18:0, 4-16:1) | cytoplasm | - | CLD1 | -
CL synthase (1-16:0, 2-18:1, 3-16:1, 4-18:1), mitochondrial membrane | CDP-diacylglycerol (1-16:0, 2-18:1) + phosphatidylglycerol (1-16:1, 2-18:1) → 2 H+ + CMP + cardiolipin (1-16:0, 2-18:1, 3-16:1, 4-18:1) | cytoplasm | - | CRD1 | -
MLCL (1-16:0, 2-18:1, 4-18:1):PC (1-18:1, 2-16:1) acyltransferase, mitochondrial membrane | monolysocardiolipin (1-16:0, 2-18:1, 4-18:1) + phosphatidylcholine (1-18:1, 2-16:1) ⇌ cardiolipin (1-16:0, 2-18:1, 3-16:1, 4-18:1) + 1-acylglycerophosphocholine (18:1) | cytoplasm | - | TAZ1 | -
MLCL (2-16:1, 3-18:1, 4-16:1):PC (1-18:1, 2-16:1) acyltransferase, mitochondrial membrane | monolysocardiolipin (2-16:1, 3-18:1, 4-16:1) + phosphatidylcholine (1-18:1, 2-16:1) ⇌ cardiolipin (1-16:1, 2-16:1, 3-18:1, 4-16:1) + 1-acylglycerophosphocholine (18:1) | cytoplasm | - | TAZ1 | -
MLCL (1-16:1, 2-16:1, 4-18:1):PC (1-18:1, 2-16:1) acyltransferase, mitochondrial membrane | monolysocardiolipin (1-16:1, 2-16:1, 4-18:1) + phosphatidylcholine (1-18:1, 2-16:1) ⇌ cardiolipin (1-16:1, 2-16:1, 3-16:1, 4-18:1) + 1-acylglycerophosphocholine (18:1) | cytoplasm | - | TAZ1 | -
MLCL (2-16:1, 3-16:1, 4-18:1):PC (1-18:0, 2-16:1) acyltransferase, mitochondrial membrane | monolysocardiolipin (2-16:1, 3-16:1, 4-18:1) + phosphatidylcholine (1-18:0, 2-16:1) ⇌ cardiolipin (1-16:1, 2-16:1, 3-16:1, 4-18:1) + 1-acylglycerophosphocholine (18:0) | cytoplasm | - | TAZ1 | -
MLCL (2-16:1, 3-16:0, 4-18:1):PC (1-18:0, 2-18:1) acyltransferase, mitochondrial membrane | monolysocardiolipin (2-16:1, 3-16:0, 4-18:1) + phosphatidylcholine (1-18:0, 2-18:1) ⇌ cardiolipin (1-18:1, 2-16:1, 3-16:0, 4-18:1) + 1-acylglycerophosphocholine (18:0) | cytoplasm | - | TAZ1 | -
lysoPC acyltransferase (1-18:0, 2-16:1), mitochondrial membrane | 1-acylglycerophosphocholine (18:0) + palmitoleoyl-CoA(4-) → phosphatidylcholine (1-18:0, 2-16:1) + CoA | cytoplasm | - | - | -
lysoPC acyltransferase (1-18:0, 2-18:1), mitochondrial membrane | 1-acylglycerophosphocholine (18:0) + oleoyl-CoA → phosphatidylcholine (1-18:0, 2-18:1) + CoA | cytoplasm | - | - | -
MLCL (1-18:1, 2-16:1, 4-16:1):PC (1-18:1, 2-18:1) acyltransferase, mitochondrial membrane | monolysocardiolipin (1-18:1, 2-16:1, 4-16:1) + phosphatidylcholine (1-18:1, 2-18:1) ⇌ cardiolipin (1-18:1, 2-16:1, 3-18:1, 4-16:1) + 1-acylglycerophosphocholine (18:1) | cytoplasm | - | TAZ1 | -
MLCL (1-16:0, 2-18:1, 4-16:1):PC (1-18:1, 2-18:1) acyltransferase, mitochondrial membrane | monolysocardiolipin (1-16:0, 2-18:1, 4-16:1) + phosphatidylcholine (1-18:1, 2-18:1) ⇌ cardiolipin (1-16:0, 2-18:1, 3-18:1, 4-16:1) + 1-acylglycerophosphocholine (18:1) | cytoplasm | - | TAZ1 | -
lysoPC acyltransferase (1-18:1, 2-16:1), mitochondrial membrane | 1-acylglycerophosphocholine (18:1) + palmitoleoyl-CoA(4-) → phosphatidylcholine (1-18:1, 2-16:1) + CoA | cytoplasm | - | - | -
lysoPC acyltransferase (1-18:1, 2-18:1), mitochondrial membrane | 1-acylglycerophosphocholine (18:1) + oleoyl-CoA → phosphatidylcholine (1-18:1, 2-18:1) + CoA | cytoplasm | - | - | -
CL (1-18:0, 2-16:1, 3-18:0, 4-16:1) phospholipase (3-position), mitochondrial membrane | H2O + cardiolipin (1-18:0, 2-16:1, 3-18:0, 4-16:1) → H+ + stearate + monolysocardiolipin (1-18:0, 2-16:1, 4-16:1) | cytoplasm | - | CLD1 | -
CL (1-16:0, 2-18:1, 3-18:0, 4-16:1) phospholipase (3-position), mitochondrial membrane | H2O + cardiolipin (1-16:0, 2-18:1, 3-18:0, 4-16:1) → H+ + stearate + monolysocardiolipin (1-16:0, 2-18:1, 4-16:1) | cytoplasm | - | CLD1 | -
PE phospholipase B (1-16:0, 2-16:1), cell envelope | H2O + phosphatidylethanolamine (1-16:0, 2-16:1) → H+ + palmitoleate + 1-acylglycerophosphoethanolamine (16:0) | cytoplasm | - | PLB2 or PLB1 | -
LPE phospholipase B (16:0), cell envelope | H2O + 1-acylglycerophosphoethanolamine (16:0) → H+ + palmitate + sn-glycero-3-phosphoethanolamine | cytoplasm | - | PLB2 or PLB1 | -
PE phospholipase B (1-16:1, 2-16:1), cell envelope | H2O + phosphatidylethanolamine (1-16:1, 2-16:1) → H+ + palmitoleate + 1-acylglycerophosphoethanolamine (16:1) | cytoplasm | - | PLB2 or PLB1 | -
LPE phospholipase B (16:1), cell envelope | H2O + 1-acylglycerophosphoethanolamine (16:1) → H+ + palmitoleate + sn-glycero-3-phosphoethanolamine | cytoplasm | - | PLB2 or PLB1 | -
PE phospholipase B (1-18:0, 2-16:1), cell envelope | H2O + phosphatidylethanolamine (1-18:0, 2-16:1) → H+ + palmitoleate + 1-acylglycerophosphoethanolamine (18:0) | cytoplasm | - | PLB2 or PLB1 | -
LPE phospholipase B (18:0), cell envelope | H2O + 1-acylglycerophosphoethanolamine (18:0) → H+ + stearate + sn-glycero-3-phosphoethanolamine | cytoplasm | - | PLB2 or PLB1 | -
PE phospholipase B (1-18:1, 2-16:1), cell envelope | H2O + phosphatidylethanolamine (1-18:1, 2-16:1) → H+ + palmitoleate + 1-acylglycerophosphoethanolamine (18:1) | cytoplasm | - | PLB2 or PLB1 | -
LPE phospholipase B (18:1), cell envelope | H2O + 1-acylglycerophosphoethanolamine (18:1) → H+ + oleate + sn-glycero-3-phosphoethanolamine | cytoplasm | - | PLB2 or PLB1 | -
PE phospholipase B (1-16:0, 2-18:1), cell envelope | H2O + phosphatidylethanolamine (1-16:0, 2-18:1) → H+ + oleate + 1-acylglycerophosphoethanolamine (16:0) | cytoplasm | - | PLB2 or PLB1 | -
PE phospholipase B (1-16:1, 2-18:1), cell envelope | H2O + phosphatidylethanolamine (1-16:1, 2-18:1) → H+ + oleate + 1-acylglycerophosphoethanolamine (16:1) | cytoplasm | - | PLB2 or PLB1 | -
PE phospholipase B (1-18:0, 2-18:1), cell envelope | H2O + phosphatidylethanolamine (1-18:0, 2-18:1) → H+ + oleate + 1-acylglycerophosphoethanolamine (18:0) | cytoplasm | - | PLB2 or PLB1 | -
PE phospholipase B (1-18:1, 2-18:1), cell envelope | H2O + phosphatidylethanolamine (1-18:1, 2-18:1) → H+ + oleate + 1-acylglycerophosphoethanolamine (18:1) | cytoplasm | - | PLB2 or PLB1 | -
PS phospholipase B (1-16:0, 2-16:1), cell envelope | H2O + phosphatidyl-L-serine (1-16:0, 2-16:1) → H+ + palmitoleate + 1-acylglycerophosphoserine (16:0) | cytoplasm | - | PLB2 or PLB3 | -
LPS phospholipase B (16:0), cell envelope | H2O + 1-acylglycerophosphoserine (16:0) → H+ + palmitate + sn-glycero-3-phosphoserine | cytoplasm | - | PLB2 or PLB3 | -
PS phospholipase B (1-16:1, 2-16:1), cell envelope | H2O + phosphatidyl-L-serine (1-16:1, 2-16:1) → H+ + palmitoleate + 1-acylglycerophosphoserine (16:1) | cytoplasm | - | PLB2 or PLB3 | -
LPS phospholipase B (16:1), cell envelope | H2O + 1-acylglycerophosphoserine (16:1) → H+ + palmitoleate + sn-glycero-3-phosphoserine | cytoplasm | - | PLB2 or PLB3 | -
PS phospholipase B (1-18:0, 2-16:1), cell envelope | H2O + phosphatidyl-L-serine (1-18:0, 2-16:1) → H+ + palmitoleate + 1-acylglycerophosphoserine (18:0) | cytoplasm | - | PLB2 or PLB3 | -
LPS phospholipase B (18:0), cell envelope | H2O + 1-acylglycerophosphoserine (18:0) → H+ + stearate + sn-glycero-3-phosphoserine | cytoplasm | - | PLB2 or PLB3 | -
PS phospholipase B (1-18:1, 2-16:1), cell envelope | H2O + phosphatidyl-L-serine (1-18:1, 2-16:1) → H+ + palmitoleate + 1-acylglycerophosphoserine (18:1) | cytoplasm | - | PLB2 or PLB3 | -
LPS phospholipase B (18:1), cell envelope | H2O + 1-acylglycerophosphoserine (18:1) → H+ + oleate + sn-glycero-3-phosphoserine | cytoplasm | - | PLB2 or PLB3 | -
PS phospholipase B (1-16:0, 2-18:1), cell envelope | H2O + phosphatidyl-L-serine (1-16:0, 2-18:1) → H+ + oleate + 1-acylglycerophosphoserine (16:0) | cytoplasm | - | PLB2 or PLB3 | -
PS phospholipase B (1-16:1, 2-18:1), cell envelope | H2O + phosphatidyl-L-serine (1-16:1, 2-18:1) → H+ + oleate + 1-acylglycerophosphoserine (16:1) | cytoplasm | - | PLB2 or PLB3 | -
PS phospholipase B (1-18:0, 2-18:1), cell envelope | H2O + phosphatidyl-L-serine (1-18:0, 2-18:1) → H+ + oleate + 1-acylglycerophosphoserine (18:0) | cytoplasm | - | PLB2 or PLB3 | -
PS phospholipase B (1-18:1, 2-18:1), cell envelope | H2O + phosphatidyl-L-serine (1-18:1, 2-18:1) → H+ + oleate + 1-acylglycerophosphoserine (18:1) | cytoplasm | - | PLB2 or PLB3 | -
PI phospholipase B (1-16:1, 2-16:1), cell envelope | 1-phosphatidyl-1D-myo-inositol (1-16:1, 2-16:1) + H2O → H+ + palmitoleate + 1-acylglycerophosphoinositol (16:1) | cytoplasm | - | PLB3 | -
LPI phospholipase B (16:1), cell envelope | H2O + 1-acylglycerophosphoinositol (16:1) → 2 H+ + palmitoleate + 1-(sn-glycero-3-phospho)-1D-myo-inositol | cytoplasm | - | PLB3 | -
PI phospholipase B (1-18:0, 2-18:1), cell envelope | 1-phosphatidyl-1D-myo-inositol (1-18:0, 2-18:1) + H2O → H+ + oleate + 1-acylglycerophosphoinositol (18:0) | cytoplasm | - | PLB3 | -
PC phospholipase D (1-18:1, 2-16:1), cell envelope | H+ + H2O + phosphatidylcholine (1-18:1, 2-16:1) → choline + phosphatidate (1-18:1, 2-16:1) | cytoplasm | - | SPO14 | -
Putative esterase YMR210W (EC 3.1.1.-) | H2O + 1-oleoyl-sn-glycerol → glycerol + H+ + oleate | cytoplasm | - | MGL2 | -
glycerol-3-phosphate dehydrogenase (fad) | FAD + glycerol 3-phosphate + H+ → dihydroxyacetone phosphate + FADH2 | cytoplasm | - | GUT2 | -
glycerol-3-phosphate dehydrogenase (NAD) | dihydroxyacetone phosphate + H+ + NADH → glycerol 3-phosphate + NAD | cytoplasm | - | GPD2 | -
CL (1-16:1, 2-16:1, 3-16:0, 4-18:1) phospholipase (3-position), mitochondrial membrane | H2O + cardiolipin (1-16:1, 2-16:1, 3-16:0, 4-18:1) → H+ + palmitate + monolysocardiolipin (1-16:1, 2-16:1, 4-18:1) | cytoplasm | - | CLD1 | -
MLCL (2-16:1, 3-16:0, 4-18:1):PC (1-16:0, 2-16:1) acyltransferase, mitochondrial membrane | monolysocardiolipin (2-16:1, 3-16:0, 4-18:1) + phosphatidylcholine (1-16:0, 2-16:1) ⇌ cardiolipin (1-16:1, 2-16:1, 3-16:0, 4-18:1) + 1-acylglycerophosphocholine (16:0) | cytoplasm | - | TAZ1 | -
lysoPC acyltransferase (1-16:0, 2-16:1), mitochondrial membrane | 1-acylglycerophosphocholine (16:0) + palmitoleoyl-CoA(4-) → phosphatidylcholine (1-16:0, 2-16:1) + CoA | cytoplasm | - | - | -
lysoPC acyltransferase (1-16:0, 2-18:1), mitochondrial membrane | 1-acylglycerophosphocholine (16:0) + oleoyl-CoA → phosphatidylcholine (1-16:0, 2-18:1) + CoA | cytoplasm | - | - | -